Nitrogen metabolism in Helicobacter hepaticus ATCC 51449
Subsystem of EMBL GEMs Helicobacter hepaticus ATCC 51449, a genome-scale metabolic model of Helicobacter hepaticus ATCC 51449. It holds 6 reactions and 7 genes.
The model file names no subsystems; reactions are grouped by the subsystem or pathway that their identifiers have in BiGG, VMH, KEGG or MetaCyc, so a group may be only a fragment of its pathway.

1. Agmatine deaminase, EC 3.5.3.12
   Agmatine + H2O => H+ + Ammonium + N-Carbamoylputrescine  (cytosol)
   Genes: WP_011116682.1

2. N-carbamoylputrescine amidohydrolase
   2 H+ + 2 H2O + N-Carbamoylputrescine => Bicarbonate + Ammonium + Putrescine  (cytosol)
   Genes: WP_011115181.1

3. Cyanate aminohydrolase, EC 4.2.1.104
   Cyanate + 3 H+ + Bicarbonate => 2 CO2 + Ammonium  (cytosol)

4. Nitrate reductase (Ubiquinol-8)
   Ubiquinol-8 [cytosol] + Nitrate [periplasm] => Ubiquinone-8 [cytosol] + H2O [periplasm] + Nitrite [periplasm]
   Genes: WP_011115001.1 and WP_011115002.1 and WP_011115003.1 and WP_011115004.1 and WP_011115059.1

5. Nitrate reductase (Menaquinol-8) (periplasm), EC 1.7.99.4
   Menaquinol 8 [cytosol] + Nitrate [periplasm] => Menaquinone 8 [cytosol] + H2O [periplasm] + Nitrite [periplasm]
   Genes: WP_011115001.1 and WP_011115004.1 and WP_011115059.1

6. Phenethylamine oxidase, EC 1.4.3.6
   H2O + O2 + Phenethylamine => Hydrogen peroxide + Ammonium + Phenylacetaldehyde  (periplasm)